Nucleotide metabolism - Priestia aryabhattai
KEGG pathway parh01232
Organism: Priestia aryabhattai (Prokaryotes > Bacteria > Bacilli > Priestia)
The steps and any description are KEGG's general ones. This genome's genes are matched to them by orthology.
Only part of this genome's gene assignments is listed here.
Class: Pathway map

[Guanine ribonucleotide biosynthesis, IMP => GDP,GTP (module M00050, complete in this genome)]
1. IMP => Xanthosine 5'-phosphate. IMP + NAD+ + H2O <=> Xanthosine 5'-phosphate + NADH + H+ (R01130, EC 1.1.1.205). Catalysed by IMP dehydrogenase: guaB (I5S86_23640).
2. Xanthosine 5'-phosphate => GMP. ATP + Xanthosine 5'-phosphate + Ammonia <=> AMP + Diphosphate + GMP (R01230, EC 6.3.5.2). Catalysed by GMP synthase (glutamine-hydrolysing): guaA (I5S86_23635). Alternatively: ATP + Xanthosine 5'-phosphate + L-Glutamine + H2O <=> AMP + Diphosphate + GMP + L-Glutamate (R01231, EC 6.3.5.2). Catalysed by GMP synthase (glutamine-hydrolysing): guaA.
3. GMP <=> GDP. ATP + GMP <=> ADP + GDP (R00332, EC 2.7.4.8). Catalysed by guanylate kinase: gmk (I5S86_01600).
4. GDP <=> GTP. ATP + GDP <=> ADP + GTP (R00330, EC 2.7.4.6). Catalysed by nucleoside-diphosphate kinase: ndk (I5S86_24355).

[Adenine ribonucleotide degradation, AMP => Urate (module M00958, complete in this genome)]
1. AMP => IMP. Reaction R00181.
2. IMP => Inosine. IMP + H2O <=> Inosine + Orthophosphate (R01126, EC 3.1.3.5, 3.1.3.-). Catalysed by 5'/3'-nucleotidase: surE (I5S86_22965); GMP/IMP 5'-nucleotidase: yrfG (I5S86_27630).
3. From the substrate of step 1: AMP => Adenosine. AMP + H2O <=> Adenosine + Orthophosphate (R00183, EC 3.1.3.5). Catalysed by 5'/3'-nucleotidase: surE.
4. Adenosine => Inosine. Adenosine + H2O <=> Inosine + Ammonia (R01560, EC 3.5.4.4). Catalysed by purine-nucleoside/S-methyl-5'-thioadenosine phosphorylase / adenosine deaminase: pgeF (I5S86_25420).
5. Inosine <=> Hypoxanthine. Inosine + Orthophosphate <=> Hypoxanthine + alpha-D-Ribose 1-phosphate (R01863, EC 2.4.2.1). Catalysed by purine-nucleoside/S-methyl-5'-thioadenosine phosphorylase / adenosine deaminase: pgeF; purine/pyrimidine-nucleoside phosphorylase: I5S86_20655.
6. Hypoxanthine => Xanthine. Hypoxanthine + NAD+ + H2O <=> Xanthine + NADH + H+ (R01768, EC 1.17.1.4). Catalysed by xanthine dehydrogenase YagR molybdenum-binding subunit: I5S86_15755; xanthine dehydrogenase small subunit: xdhA (I5S86_20795); xanthine dehydrogenase large subunit: xdhB (I5S86_20800); xanthine dehydrogenase YagT iron-sulfur-binding subunit: I5S86_15745.
7. Xanthine => Urate. Xanthine + NAD+ + H2O <=> Urate + NADH + H+ (R02103, EC 1.17.1.4). Catalysed by xanthine dehydrogenase YagR molybdenum-binding subunit: I5S86_15755; xanthine dehydrogenase small subunit: xdhA; xanthine dehydrogenase large subunit: xdhB; xanthine dehydrogenase YagT iron-sulfur-binding subunit: I5S86_15745.

[Adenine ribonucleotide biosynthesis, IMP => ADP,ATP (module M00049, complete in this genome)]
1. IMP => N6-(1,2-Dicarboxyethyl)-AMP. Reaction R01135.
2. N6-(1,2-Dicarboxyethyl)-AMP => AMP. N6-(1,2-Dicarboxyethyl)-AMP <=> Fumarate + AMP (R01083, EC 4.3.2.2). Catalysed by adenylosuccinate lyase: purB (I5S86_19900).
3. AMP <=> ADP. ATP + AMP <=> 2 ADP (R00127, EC 2.7.4.3). Catalysed by adenylate kinase: adk (I5S86_23245).
4. ADP <=> ATP. ATP + NDP <=> ADP + Nucleoside triphosphate (R00331, EC 2.7.4.6). Catalysed by nucleoside-diphosphate kinase: ndk.

[Pyrimidine deoxyribonucleotide biosynthesis, UDP => dTTP (module M00938, complete in this genome)]
1. UDP <=> dUDP. Reaction R02018.
2. dUDP <=> dUTP. ATP + dUDP <=> ADP + dUTP (R02331, EC 2.7.4.6). Catalysed by nucleoside-diphosphate kinase: ndk.
3. dUTP => dUMP. dUTP + H2O <=> dUMP + Diphosphate (R02100, EC 3.6.1.23). Catalysed by dUTP diphosphatase: dut (I5S86_01635).
4. dUMP => dTMP. Reaction R02101 or R06613.
5. dTMP => dTDP. Reaction R02094.
6. dTDP <=> dTTP. ATP + dTDP <=> ADP + dTTP (R02093, EC 2.7.4.6). Catalysed by nucleoside-diphosphate kinase: ndk.

[Guanine ribonucleotide degradation, GMP => Urate (module M00959, complete in this genome)]
1. GMP => Guanosine. GMP + H2O <=> Guanosine + Orthophosphate (R01227, EC 3.1.3.5, 3.1.3.-). Catalysed by 5'/3'-nucleotidase: surE; GMP/IMP 5'-nucleotidase: yrfG.
2. Guanosine <=> Guanine. Guanosine + Orthophosphate <=> Guanine + alpha-D-Ribose 1-phosphate (R02147, EC 2.4.2.1). Catalysed by purine-nucleoside/S-methyl-5'-thioadenosine phosphorylase / adenosine deaminase: pgeF; purine/pyrimidine-nucleoside phosphorylase: I5S86_20655.
3. Guanine => Xanthine. Guanine + H2O <=> Xanthine + Ammonia (R01676, EC 3.5.4.3). Catalysed by guanine deaminase: guaD (I5S86_20810).
4. Xanthine => Urate. Reaction R02103 (I5S86_15755, xdhA, xdhB, I5S86_15745), as in step 7 of module M00958.

[Deoxyribonucleotide biosynthesis, ADP/GDP/CDP/UDP => dATP/dGTP/dCTP/dUTP (module M00053, partly present)]
1. ADP => dADP. Reaction R02017.
2. dADP <=> dATP. ATP + dADP <=> ADP + dATP (R01137, EC 2.7.4.6). Catalysed by nucleoside-diphosphate kinase: ndk.
3. New starting compound: GDP => dGDP. Reaction R02019.
4. dGDP <=> dGTP. ATP + dGDP <=> ADP + dGTP (R01857, EC 2.7.4.6). Catalysed by nucleoside-diphosphate kinase: ndk.
5. New starting compound: CDP => dCDP. Reaction R02024.
6. dCDP <=> dCTP. ATP + dCDP <=> ADP + dCTP (R02326, EC 2.7.4.6). Catalysed by nucleoside-diphosphate kinase: ndk.
7. New starting compound: UDP <=> dUDP. Reaction R02018.
8. dUDP <=> dUTP. Reaction R02331 (ndk), as in step 2 of module M00938.

[Pyrimidine ribonucleotide biosynthesis, UMP => UDP/UTP,CDP/CTP (module M00052, partly present)]
1. UMP <=> UDP. ATP + UMP <=> ADP + UDP (R00158, EC 2.7.4.22). Catalysed by uridylate kinase: pyrH (I5S86_23090).
2. UDP <=> UTP. ATP + UDP <=> ADP + UTP (R00156, EC 2.7.4.6). Catalysed by nucleoside-diphosphate kinase: ndk.
3. UTP => CTP. Reaction R00571 or R00573.
4. CTP <=> CDP. ATP + CDP <=> ADP + CTP (R00570, EC 2.7.4.6). Catalysed by nucleoside-diphosphate kinase: ndk.

[Further reactions]
- AMP => Adenine. AMP + H2O <=> Adenine + D-Ribose 5-phosphate (R00182, EC 3.2.2.4). Catalysed by AMP nucleosidase: amn (I5S86_04100); pyrimidine/purine-5'-nucleotide nucleosidase: I5S86_12665.
- Adenine <=> AMP. AMP + Diphosphate <=> Adenine + 5-Phospho-alpha-D-ribose 1-diphosphate (R00190, EC 2.4.2.7). Catalysed by adenine phosphoribosyltransferase: I5S86_20740.
- dGMP => Deoxyguanosine. dGMP + H2O <=> Deoxyguanosine + Orthophosphate (R01968, EC 3.1.3.5). Catalysed by 5'/3'-nucleotidase: surE.
- dGMP <=> dGDP. ATP + dGMP <=> ADP + dGDP (R02090, EC 2.7.4.8). Catalysed by guanylate kinase: gmk.
- CMP => Cytosine. CMP + H2O <=> Cytosine + D-Ribose 5-phosphate (R00510, EC 3.2.2.10). Catalysed by pyrimidine/purine-5'-nucleotide nucleosidase: I5S86_12665.
- Uracil => UMP. UMP + Diphosphate <=> Uracil + 5-Phospho-alpha-D-ribose 1-diphosphate (R00966, EC 2.4.2.9). Catalysed by uracil phosphoribosyltransferase: upp (I5S86_24880); pyrimidine operon attenuation protein / uracil phosphoribosyltransferase: pyrR (I5S86_03225).
- UMP => Uridine. UMP + H2O <=> Uridine + Orthophosphate (R00963, EC 3.1.3.5). Catalysed by 5'/3'-nucleotidase: surE.
- UMP => Uracil. UMP + H2O <=> Uracil + D-Ribose 5-phosphate (R12955, EC 3.2.2.10). Catalysed by pyrimidine/purine-5'-nucleotide nucleosidase: I5S86_12665.
- Uridine <=> Uracil. Uridine + Orthophosphate <=> Uracil + alpha-D-Ribose 1-phosphate (R01876, EC 2.4.2.2). Catalysed by purine/pyrimidine-nucleoside phosphorylase: I5S86_20655.
- CMP => Cytidine. CMP + H2O <=> Cytidine + Orthophosphate (R00511, EC 3.1.3.5). Catalysed by 5'/3'-nucleotidase: surE.
- CMP <=> CDP. ATP + CMP <=> ADP + CDP (R00512, EC 2.7.4.25). Catalysed by CMP/dCMP kinase: cmk (I5S86_07715).
- Cytidine <=> Cytosine. Cytidine + Orthophosphate <=> Cytosine + alpha-D-Ribose 1-phosphate (R02296, EC 2.4.2.2). Catalysed by purine/pyrimidine-nucleoside phosphorylase: I5S86_20655.
- dUMP => Deoxyuridine. dUMP + H2O <=> Deoxyuridine + Orthophosphate (R02102, EC 3.1.3.5). Catalysed by 5'/3'-nucleotidase: surE.
- dCMP => Deoxycytidine. dCMP + H2O <=> Deoxycytidine + Orthophosphate (R01664, EC 3.1.3.5). Catalysed by 5'/3'-nucleotidase: surE.
- dCMP <=> dCDP. ATP + dCMP <=> ADP + dCDP (R01665, EC 2.7.4.25). Catalysed by CMP/dCMP kinase: cmk.
- dTMP => Thymidine. dTMP + H2O <=> Thymidine + Orthophosphate (R01569, EC 3.1.3.5). Catalysed by 5'/3'-nucleotidase: surE.
- dTMP => Thymine. dTMP + H2O <=> Thymine + 2-Deoxy-D-ribose 1-phosphate (R12956, EC 3.2.2.10). Catalysed by pyrimidine/purine-5'-nucleotide nucleosidase: I5S86_12665.
- Thymidine <=> Thymine. Thymidine + Orthophosphate <=> Thymine + 2-Deoxy-D-ribose 1-phosphate (R01570, EC 2.4.2.2). Catalysed by purine/pyrimidine-nucleoside phosphorylase: I5S86_20655.
- dTTP => dTMP. dTTP + H2O <=> dTMP + Diphosphate (R11323, EC 3.6.1.9, 3.6.1.-). Catalysed by nucleoside triphosphate diphosphatase: mazG (I5S86_07160); nucleoside triphosphate pyrophosphatase: maf (I5S86_24095).
- Adenosine <=> Adenine. Adenosine + Orthophosphate <=> Adenine + alpha-D-Ribose 1-phosphate (R01561, EC 2.4.2.1). Catalysed by purine-nucleoside/S-methyl-5'-thioadenosine phosphorylase / adenosine deaminase: pgeF; purine/pyrimidine-nucleoside phosphorylase: I5S86_20655.
- Xanthosine 5'-phosphate => Xanthosine. Xanthosine 5'-phosphate + H2O <=> Xanthosine + Orthophosphate (R02719, EC 3.1.3.5). Catalysed by 5'/3'-nucleotidase: surE.
- Xanthosine <=> Xanthine. Xanthosine + Orthophosphate <=> Xanthine + alpha-D-Ribose 1-phosphate (R02297, EC 2.4.2.1). Catalysed by purine/pyrimidine-nucleoside phosphorylase: I5S86_20655.
- ATP => AMP. ATP + H2O <=> AMP + Diphosphate (R00087, EC 3.6.1.9). Catalysed by nucleoside triphosphate diphosphatase: mazG.
- GTP => GMP. GTP + H2O <=> GMP + Diphosphate (R00426, EC 3.6.1.9). Catalysed by nucleoside triphosphate diphosphatase: mazG.
- UTP => UMP. UTP + H2O <=> UMP + Diphosphate (R00662, EC 3.6.1.9, 3.6.1.-). Catalysed by nucleoside triphosphate diphosphatase: mazG; nucleoside triphosphate pyrophosphatase: maf.
- CTP => CMP. CTP + H2O <=> CMP + Diphosphate (R00515, EC 3.6.1.9, 3.6.1.-). Catalysed by nucleoside triphosphate diphosphatase: mazG; nucleoside triphosphate pyrophosphatase: maf.
- XTP => Xanthosine 5'-phosphate. XTP + H2O <=> Xanthosine 5'-phosphate + Diphosphate (R02720, EC 3.6.1.66). Catalysed by XTP/dITP diphosphohydrolase: rdgB (I5S86_02715).
- dIDP <=> dITP. ATP + dIDP <=> ADP + dITP (R03530, EC 2.7.4.6). Catalysed by nucleoside-diphosphate kinase: ndk.
- dITP => 2'-Deoxyinosine 5'-phosphate. dITP + H2O <=> 2'-Deoxyinosine 5'-phosphate + Diphosphate (R03531, EC 3.6.1.66). Catalysed by XTP/dITP diphosphohydrolase: rdgB.
- 2'-Deoxyinosine 5'-phosphate => Deoxyinosine. 2'-Deoxyinosine 5'-phosphate + H2O <=> Deoxyinosine + Orthophosphate (R12958, EC 3.1.3.5). Catalysed by 5'/3'-nucleotidase: surE.
- IDP <=> ITP. ATP + IDP <=> ADP + ITP (R00722, EC 2.7.4.6). Catalysed by nucleoside-diphosphate kinase: ndk.
- dAMP <=> dADP. ATP + dAMP <=> ADP + dADP (R01547, EC 2.7.4.3). Catalysed by adenylate kinase: adk.
- dAMP => Deoxyadenosine. dAMP + H2O <=> Deoxyadenosine + Orthophosphate (R02088, EC 3.1.3.5). Catalysed by 5'/3'-nucleotidase: surE.

[Modules complete in this genome]
- Adenine ribonucleotide biosynthesis, IMP => ADP,ATP (M00049)
- Guanine ribonucleotide biosynthesis, IMP => GDP,GTP (M00050)
- Pyrimidine deoxyribonucleotide biosynthesis, UDP => dTTP (M00938)
- Guanine ribonucleotide degradation, GMP => Urate (M00959)
- Adenine ribonucleotide degradation, AMP => Urate (M00958)
